all_models_refined (auz107/DS_Lab): Transport Inner Membrane (part 1 of 2)
Organism: Salmonella enterica
299 reactions and 198 genes.

1. 1 2 diacylglycerol transport via flipping periplasm to cytoplasm n C120 (12DGR120tipp)
   1-2-Diacyl-sn-glycerol-didodecanoyl-n-C120 [periplasm] -> 1-2-Diacyl-sn-glycerol-didodecanoyl-n-C120 [cytosol]

2. 1 2 diacylglycerol transport via flipping periplasm to cytoplasm n C140 (12DGR140tipp)
   1-2-Diacyl-sn-glycerol-ditetradecanoyl-n-C140 [periplasm] -> 1-2-Diacyl-sn-glycerol-ditetradecanoyl-n-C140 [cytosol]

3. 1 2 diacylglycerol transport via flipping periplasm to cytoplasm n C141 (12DGR141tipp)
   1-2-Diacyl-sn-glycerol-ditetradec-7-enoyl-n-C141 [periplasm] -> 1-2-Diacyl-sn-glycerol-ditetradec-7-enoyl-n-C141 [cytosol]

4. 1 2 diacylglycerol transport via flipping periplasm to cytoplasm n C160 (12DGR160tipp)
   1-2-Diacyl-sn-glycerol-dihexadecanoyl-n-C160 [periplasm] -> 1-2-Diacyl-sn-glycerol-dihexadecanoyl-n-C160 [cytosol]

5. 1 2 diacylglycerol transport via flipping periplasm to cytoplasm n C161 (12DGR161tipp)
   1-2-Diacyl-sn-glycerol-dihexadec-9-enoyl-n-C161 [periplasm] -> 1-2-Diacyl-sn-glycerol-dihexadec-9-enoyl-n-C161 [cytosol]

6. 1 2 diacylglycerol transport via flipping periplasm to cytoplasm n C180 (12DGR180tipp)
   1-2-Diacyl-sn-glycerol-dioctadecanoyl-n-C180 [periplasm] -> 1-2-Diacyl-sn-glycerol-dioctadecanoyl-n-C180 [cytosol]

7. 1 2 diacylglycerol transport via flipping periplasm to cytoplasm n C181 (12DGR181tipp)
   1-2-Diacyl-sn-glycerol-dioctadec-11-enoyl-n-C181 [periplasm] -> 1-2-Diacyl-sn-glycerol-dioctadec-11-enoyl-n-C181 [cytosol]

8. R Propane 1 2 diol facilitated transport periplasm (12PPDRtpp)
   R-Propane-1-2-diol [periplasm] <-> R-Propane-1-2-diol [cytosol]
   Genes: STM2037

9. S Propane 1 2 diol facilitated transport periplasm (12PPDStpp)
   S-Propane-1-2-diol [periplasm] <-> S-Propane-1-2-diol [cytosol]
   Genes: STM2037

10. S Propane 1 2 diol facilitated transport 2 periplasm (12PPDS2tpp)
   S-Propane-1-2-diol [periplasm] <-> S-Propane-1-2-diol [cytosol]
   Genes: STM2037

11. 1 4 alpha D glucan transport via ABC system periplasm (14GLUCANabcpp)
   H2O [cytosol] + ATP [cytosol] + 1-4-alpha-D-glucan [periplasm] -> ADP [cytosol] + 1-4-alpha-D-glucan [cytosol] + Phosphate [cytosol] + H [cytosol]
   Genes: STM4229 and STM4228 and STM4227 and STM4230

12. 2 3 diaminopropionate transport in via proton symport (23DAPPAt2pp)
   H [periplasm] + 2-3-diaminopropionate [periplasm] -> H [cytosol] + 2-3-diaminopropionate [cytosol]

13. 2 Acyl sn glycero 3 phosphatidate n C120 transporter via facilitated diffusion periplasm (2AGPA120tipp)
   2-dodecanoyl-sn-glycerol-3-phosphate [periplasm] -> 2-dodecanoyl-sn-glycerol-3-phosphate [cytosol]
   Genes: STM3009

14. 2 Acyl sn glycero 3 phosphatidate n C140 transporter via facilitated diffusion periplasm (2AGPA140tipp)
   2-tetradecanoyl-sn-glycerol-3-phosphate [periplasm] -> 2-tetradecanoyl-sn-glycerol-3-phosphate [cytosol]
   Genes: STM3009

15. 2 Acyl sn glycero 3 phosphatidate n C141 transporter via facilitated diffusion periplasm (2AGPA141tipp)
   2-tetradec-7-enoyl-sn-glycerol-3-phosphate [periplasm] -> 2-tetradec-7-enoyl-sn-glycerol-3-phosphate [cytosol]
   Genes: STM3009

16. 2 Acyl sn glycero 3 phosphatidate n C160 transporter via facilitated diffusion periplasm (2AGPA160tipp)
   2-hexadecanoyl-sn-glycerol-3-phosphate [periplasm] -> 2-hexadecanoyl-sn-glycerol-3-phosphate [cytosol]
   Genes: STM3009

17. 2 Acyl sn glycero 3 phosphatidate n C161 transporter via facilitated diffusion periplasm (2AGPA161tipp)
   2-hexadec-9-enoyl-sn-glycerol-3-phosphate [periplasm] -> 2-hexadec-9-enoyl-sn-glycerol-3-phosphate [cytosol]
   Genes: STM3009

18. 2 Acyl sn glycero 3 phosphatidate n C180 transporter via facilitated diffusion periplasm (2AGPA180tipp)
   2-octadecanoyl-sn-glycerol-3-phosphate [periplasm] -> 2-octadecanoyl-sn-glycerol-3-phosphate [cytosol]
   Genes: STM3009

19. 2 Acyl sn glycero 3 phosphatidate n C181 transporter via facilitated diffusion periplasm (2AGPA181tipp)
   2-octadec-11-enoyl-sn-glycerol-3-phosphate [periplasm] -> 2-octadec-11-enoyl-sn-glycerol-3-phosphate [cytosol]
   Genes: STM3009

20. 2 Acyl sn glycero 3 phosphoethanolamine n C120 transporter via facilitated diffusion periplasm (2AGPE120tipp)
   2-Acyl-sn-glycero-3-phosphoethanolamine-n-C120 [periplasm] -> 2-Acyl-sn-glycero-3-phosphoethanolamine-n-C120 [cytosol]
   Genes: STM3009

21. 2 Acyl sn glycero 3 phosphoethanolamine n C140 transporter via facilitated diffusion periplasm (2AGPE140tipp)
   2-Acyl-sn-glycero-3-phosphoethanolamine-n-C140 [periplasm] -> 2-Acyl-sn-glycero-3-phosphoethanolamine-n-C140 [cytosol]
   Genes: STM3009

22. 2 Acyl sn glycero 3 phosphoethanolamine n C141 transporter via facilitated diffusion periplasm (2AGPE141tipp)
   2-Acyl-sn-glycero-3-phosphoethanolamine-n-C141 [periplasm] -> 2-Acyl-sn-glycero-3-phosphoethanolamine-n-C141 [cytosol]
   Genes: STM3009

23. 2 Acyl sn glycero 3 phosphoethanolamine n C160 transporter via facilitated diffusion periplasm (2AGPE160tipp)
   2-Acyl-sn-glycero-3-phosphoethanolamine-n-C160 [periplasm] -> 2-Acyl-sn-glycero-3-phosphoethanolamine-n-C160 [cytosol]
   Genes: STM3009

24. 2 Acyl sn glycero 3 phosphoethanolamine n C161 transporter via facilitated diffusion periplasm (2AGPE161tipp)
   2-Acyl-sn-glycero-3-phosphoethanolamine-n-C161 [periplasm] -> 2-Acyl-sn-glycero-3-phosphoethanolamine-n-C161 [cytosol]
   Genes: STM3009

25. 2 Acyl sn glycero 3 phosphoethanolamine n C180 transporter via facilitated diffusion periplasm (2AGPE180tipp)
   2-Acyl-sn-glycero-3-phosphoethanolamine-n-C180 [periplasm] -> 2-Acyl-sn-glycero-3-phosphoethanolamine-n-C180 [cytosol]
   Genes: STM3009

26. 2 Acyl sn glycero 3 phosphoethanolamine n C181 transporter via facilitated diffusion periplasm (2AGPE181tipp)
   2-Acyl-sn-glycero-3-phosphoethanolamine-n-C181 [periplasm] -> 2-Acyl-sn-glycero-3-phosphoethanolamine-n-C181 [cytosol]
   Genes: STM3009

27. 2 Acyl sn glycero 3 phosphoglycerol n C120 transporter via facilitated diffusion periplasm (2AGPG120tipp)
   2-Acyl-sn-glycero-3-phosphoglycerol-n-C120 [periplasm] -> 2-Acyl-sn-glycero-3-phosphoglycerol-n-C120 [cytosol]
   Genes: STM3009

28. 2 Acyl sn glycero 3 phosphoglycerol n C140 transporter via facilitated diffusion periplasm (2AGPG140tipp)
   2-Acyl-sn-glycero-3-phosphoglycerol-n-C140 [periplasm] -> 2-Acyl-sn-glycero-3-phosphoglycerol-n-C140 [cytosol]
   Genes: STM3009

29. 2 Acyl sn glycero 3 phosphoglycerol n C141 transporter via facilitated diffusion periplasm (2AGPG141tipp)
   2-Acyl-sn-glycero-3-phosphoglycerol-n-C141 [periplasm] -> 2-Acyl-sn-glycero-3-phosphoglycerol-n-C141 [cytosol]
   Genes: STM3009

30. 2 Acyl sn glycero 3 phosphoglycerol n C160 transporter via facilitated diffusion periplasm (2AGPG160tipp)
   2-Acyl-sn-glycero-3-phosphoglycerol-n-C160 [periplasm] -> 2-Acyl-sn-glycero-3-phosphoglycerol-n-C160 [cytosol]
   Genes: STM3009

31. 2 Acyl sn glycero 3 phosphoglycerol n C161 transporter via facilitated diffusion periplasm (2AGPG161tipp)
   2-Acyl-sn-glycero-3-phosphoglycerol-n-C161 [periplasm] -> 2-Acyl-sn-glycero-3-phosphoglycerol-n-C161 [cytosol]
   Genes: STM3009

32. 2 Acyl sn glycero 3 phosphoglycerol n C180 transporter via facilitated diffusion periplasm (2AGPG180tipp)
   2-Acyl-sn-glycero-3-phosphoglycerol-n-C180 [periplasm] -> 2-Acyl-sn-glycero-3-phosphoglycerol-n-C180 [cytosol]
   Genes: STM3009

33. 2 Acyl sn glycero 3 phosphoglycerol n C181 transporter via facilitated diffusion periplasm (2AGPG181tipp)
   2-Acyl-sn-glycero-3-phosphoglycerol-n-C181 [periplasm] -> 2-Acyl-sn-glycero-3-phosphoglycerol-n-C181 [cytosol]
   Genes: STM3009

34. 5 Dehydro D gluconate transport via proton symport reversible periplasm (5DGLCNt2rpp)
   H [periplasm] + 5-Dehydro-D-gluconate [periplasm] <-> H [cytosol] + 5-Dehydro-D-gluconate [cytosol]
   Genes: STM4482

35. 4 aminobutyrate transport in via proton symport periplasm (ABUTt2pp)
   H [periplasm] + 4-Aminobutanoate [periplasm] -> H [cytosol] + 4-Aminobutanoate [cytosol]
   Genes: STM2793

36. acetaldehyde reversible transport periplasm (ACALDtpp)
   Acetaldehyde [periplasm] <-> Acetaldehyde [cytosol]
   Genes: none (spontaneous)

37. N acetylneuraminate proton symport periplasm (ACNAMt2pp)
   H [periplasm] + N-Acetylneuraminate [periplasm] -> H [cytosol] + N-Acetylneuraminate [cytosol]
   Genes: STM3338

38. O Acetyl L serine export via facilitated transport (ACSERtpp)
   O-Acetyl-L-serine [cytosol] -> O-Acetyl-L-serine [periplasm]
   Genes: STM2645 or STM1517

39. acetate reversible transport via proton symport periplasm (ACt2rpp)
   H [periplasm] + Acetate [periplasm] <-> H [cytosol] + Acetate [cytosol]

40. NaAcetate symport periplasm (ACt4pp)
   Acetate [periplasm] + Sodium [periplasm] -> Acetate [cytosol] + Sodium [cytosol]
   Genes: STM4273

41. adenine transport via proton symport reversible  periplasm (ADEt2rpp)
   H [periplasm] + Adenine [periplasm] <-> H [cytosol] + Adenine [cytosol]
   Genes: STM3747

42. adenosine transport in via proton symport periplasm (ADNt2pp)
   H [periplasm] + Adenosine [periplasm] -> H [cytosol] + Adenosine [cytosol]
   Genes: STM3113 or STM2409

43. adenosine transport in via proton symport reversible periplasm (ADNt2rpp)
   H [periplasm] + Adenosine [periplasm] <-> H [cytosol] + Adenosine [cytosol]
   Genes: STM2421

44. Adenosylcobalamin transport via ABC system periplasm (ADOCBLabcpp)
   H2O [cytosol] + ATP [cytosol] + Adenosylcobalamin [periplasm] -> ADP [cytosol] + Phosphate [cytosol] + H [cytosol] + Adenosylcobalamin [cytosol]
   Genes: STM1340 and STM1342 and STM0206

45. 2 oxoglutarate reversible transport via symport periplasm (AKGt2rpp)
   H [periplasm] + 2-Oxoglutarate [periplasm] <-> H [cytosol] + 2-Oxoglutarate [cytosol]
   Genes: STM2654

46. D alanyl D alanine DalaDala transport via ABC system periplasm (ALAALAabcpp)
   H2O [cytosol] + ATP [cytosol] + D-Alanyl-D-alanine [periplasm] -> ADP [cytosol] + Phosphate [cytosol] + H [cytosol] + D-Alanyl-D-alanine [cytosol]
   Genes: STM3630 and STM3629 and STM3628 and STM3627 and STM3626

47. L alanine transport via ABC system periplasm (ALAabcpp)
   H2O [cytosol] + ATP [cytosol] + L-Alanine [periplasm] -> ADP [cytosol] + Phosphate [cytosol] + H [cytosol] + L-Alanine [cytosol]
   Genes: STM3560 and STM3561 and STM3563 and STM3567 and STM3562

48. L alanine transport in via proton symport periplasm (ALAt2pp)
   H [periplasm] + L-Alanine [periplasm] -> H [cytosol] + L-Alanine [cytosol]
   Genes: STM4398

49. L alanine transport in via sodium symport periplasm (ALAt4pp)
   Sodium [periplasm] + L-Alanine [periplasm] -> Sodium [cytosol] + L-Alanine [cytosol]
   Genes: STM0006

50. allantoin transport in via proton symport periplasm (ALLTNt2rpp)
   H [periplasm] + Allantoin [periplasm] <-> H [cytosol] + Allantoin [cytosol]
   Genes: STM0522

51. aerobactin transport via ABC system periplasm (ARBTNabcpp)
   H2O [cytosol] + ATP [cytosol] + Aerobactin [periplasm] -> ADP [cytosol] + Phosphate [cytosol] + H [cytosol] + Aerobactin [cytosol]
   Genes: STM0194 and STM0192 and STM0193

52. L asparagine transport via ABC system periplasm (ASNabcpp)
   H2O [cytosol] + ATP [cytosol] + L-Asparagine [periplasm] -> ADP [cytosol] + Phosphate [cytosol] + H [cytosol] + L-Asparagine [cytosol]

53. L asparagine reversible transport via proton symport periplasm (ASNt2rpp)
   H [periplasm] + L-Asparagine [periplasm] <-> H [cytosol] + L-Asparagine [cytosol]
   Genes: STM1584

54. L aspartate transport via ABC system periplasm (ASPabcpp), EC 3.6.3.21
   H2O [cytosol] + ATP [cytosol] + L-Aspartate [periplasm] -> ADP [cytosol] + Phosphate [cytosol] + H [cytosol] + L-Aspartate [cytosol]
   Genes: STM0665 and STM0664 and STM0663 and STM0662

55. Aspartate transport via proton symport 2 H  periplasm (ASPt2_2pp)
   2 H [periplasm] + L-Aspartate [periplasm] -> 2 H [cytosol] + L-Aspartate [cytosol]
   Genes: STM3614

56. L aspartate transport in via proton symport periplasm (ASPt2pp)
   H [periplasm] + L-Aspartate [periplasm] -> H [cytosol] + L-Aspartate [cytosol]
   Genes: STM4283

57. beta alanine transport in via proton symport periplasm (BALAt2pp)
   H [periplasm] + beta-Alanine [periplasm] -> H [cytosol] + beta-Alanine [cytosol]
   Genes: STM4398

58. Cobinamide transport via ABC system uptake periplasm (CBIuabcpp), EC 3.6.3.33
   H2O [cytosol] + ATP [cytosol] + Cobinamide [periplasm] -> ADP [cytosol] + Phosphate [cytosol] + H [cytosol] + Cobinamide [cytosol]
   Genes: STM1340 and STM1342 and STM0206

59. Cob 1 alamin transport via ABC system periplasm (CBL1abcpp), EC 3.6.3.33
   H2O [cytosol] + ATP [cytosol] + Cob-I-alamin [periplasm] -> ADP [cytosol] + Phosphate [cytosol] + H [cytosol] + Cob-I-alamin [cytosol]
   Genes: STM1340 and STM1342 and STM0206

60. L Cysteinylglycine Cys Gly transport via ABC system periplasm (CGLYabcpp)
   H2O [cytosol] + ATP [cytosol] + Cys-Gly [periplasm] -> ADP [cytosol] + Phosphate [cytosol] + H [cytosol] + Cys-Gly [cytosol]
   Genes: STM3630 and STM3629 and STM3628 and STM3627 and STM3626

61. choline transport via ABC system periplasm (CHLabcpp)
   H2O [cytosol] + ATP [cytosol] + Choline [periplasm] -> ADP [cytosol] + Phosphate [cytosol] + H [cytosol] + Choline [cytosol]
   Genes: STM2162 and STM2163 and STM2164 and STM2165

62. CO2 transporter via diffusion periplasm (CO2tpp)
   CO2 [periplasm] <-> CO2 [cytosol]
   Genes: none (spontaneous)

63. coprogen transport via ABC system periplasm (CPGNabcpp)
   H2O [cytosol] + ATP [cytosol] + coprogen [periplasm] -> ADP [cytosol] + Phosphate [cytosol] + H [cytosol] + coprogen [cytosol]
   Genes: STM0194 and STM0192 and STM0193

64. L carnitine transport via ABC system periplasm (CRNabcpp)
   H2O [cytosol] + ATP [cytosol] + L-Carnitine [periplasm] -> ADP [cytosol] + Phosphate [cytosol] + H [cytosol] + L-Carnitine [cytosol]
   Genes: STM2809 and STM2810 and STM2811

65. L carnitine outward transport H antiport (CRNt2rpp)
   H [periplasm] + L-Carnitine [periplasm] <-> H [cytosol] + L-Carnitine [cytosol]
   Genes: STM4290

66. Carnitinebutyrobetaine antiporter periplasm (CRNt7pp)
   gamma-butyrobetaine [cytosol] + L-Carnitine [periplasm] -> L-Carnitine [cytosol] + gamma-butyrobetaine [periplasm]
   Genes: STM0074

67. crotonobetaine transport via ABC system periplasm (CTBTabcpp)
   H2O [cytosol] + ATP [cytosol] + crotonobetaine [periplasm] -> ADP [cytosol] + Phosphate [cytosol] + H [cytosol] + crotonobetaine [cytosol]
   Genes: STM2809 and STM2810 and STM2811

68. cronobetaine outward transport H antiport (CTBTt2rpp)
   H [periplasm] + crotonobetaine [periplasm] <-> H [cytosol] + crotonobetaine [cytosol]
   Genes: STM4290

69. L cystine uptake via ABC system periplasm (CYSIabcpp), EC 3.6.3.21
   H2O [cytosol] + ATP [cytosol] + L-Cystine [periplasm] -> ADP [cytosol] + Phosphate [cytosol] + H [cytosol] + L-Cystine [cytosol]

70. cytidine transport in via proton symport periplasm (CYTDt2pp)
   H [periplasm] + Cytidine [periplasm] -> H [cytosol] + Cytidine [cytosol]
   Genes: STM3113 or STM2409

71. cytidine transport in via proton symport reversible periplasm (CYTDt2rpp)
   H [periplasm] + Cytidine [periplasm] <-> H [cytosol] + Cytidine [cytosol]
   Genes: STM2421

72. deoxyadenosine transport in via proton symport periplasm (DADNt2pp)
   H [periplasm] + Deoxyadenosine [periplasm] -> H [cytosol] + Deoxyadenosine [cytosol]
   Genes: STM2409 or STM3113

73. D alanine transport in via proton symport periplasm (DALAt2pp)
   H [periplasm] + D-Alanine [periplasm] -> H [cytosol] + D-Alanine [cytosol]
   Genes: STM4398

74. M diaminopimelic acid ABC transport periplasm (DAPabcpp)
   H2O [cytosol] + ATP [cytosol] + meso-2-6-Diaminoheptanedioate [periplasm] -> ADP [cytosol] + Phosphate [cytosol] + H [cytosol] + meso-2-6-Diaminoheptanedioate [cytosol]
   Genes: STM1954

75. deoxycytidine transport in via proton symport periplasm (DCYTt2pp)
   H [periplasm] + Deoxycytidine [periplasm] -> H [cytosol] + Deoxycytidine [cytosol]
   Genes: STM3113 or STM2409

76. deoxyguanosine transport in via proton symport periplasm (DGSNt2pp)
   H [periplasm] + Deoxyguanosine [periplasm] -> H [cytosol] + Deoxyguanosine [cytosol]
   Genes: STM3113

77. Dihydroxyacetone transport via facilitated diffusion periplasm (DHAtpp)
   Dihydroxyacetone [periplasm] <-> Dihydroxyacetone [cytosol]

78. deoxyinosine transport in via proton symport periplasm (DINSt2pp)
   H [periplasm] + Deoxyinosine [periplasm] -> H [cytosol] + Deoxyinosine [cytosol]
   Genes: STM3113

79. D serine transport in via proton symport periplasm (DSERt2pp)
   H [periplasm] + D-Serine [periplasm] -> H [cytosol] + D-Serine [cytosol]
   Genes: STM4398

80. deoxyuridine transport in via proton symport periplasm (DURIt2pp)
   H [periplasm] + Deoxyuridine [periplasm] -> H [cytosol] + Deoxyuridine [cytosol]
   Genes: STM2409 or STM3113

81. D lactate transport via proton symport periplasm (D_LACt2pp)
   H [periplasm] + D-Lactate [periplasm] <-> H [cytosol] + D-Lactate [cytosol]
   Genes: STM3692

82. ethanolamine transport in via proton symport (ETHAt2pp)
   H [periplasm] + Ethanolamine [periplasm] -> H [cytosol] + Ethanolamine [cytosol]
   Genes: STM2460

83. ethanol reversible transport via proton symport periplasm (ETOHt2rpp)
   H [periplasm] + Ethanol [periplasm] <-> H [cytosol] + Ethanol [cytosol]

84. Fructose 6 phosphate transport via phosphate antiport periplasm (F6Pt6_2pp)
   2 Phosphate [cytosol] + D-Fructose-6-phosphate [periplasm] -> 2 Phosphate [periplasm] + D-Fructose-6-phosphate [cytosol]
   Genes: STM3787

85. formaldehyde transport via diffusion periplasm (FALDtpp)
   Formaldehyde [periplasm] <-> Formaldehyde [cytosol]
   Genes: none (spontaneous)

86. enterochelin transport secretion (FEENTERtpp)
   H [periplasm] + Enterochelin [cytosol] -> H [cytosol] + Enterochelin [periplasm]
   Genes: STM0593

87. L fucose transport via proton symport periplasm (FUCtpp)
   H [periplasm] + L-Fucose [periplasm] <-> H [cytosol] + L-Fucose [cytosol]
   Genes: STM2975

88. Fumarate transport via proton symport 2 H  periplasm (FUMt2_2pp)
   2 H [periplasm] + Fumarate [periplasm] -> 2 H [cytosol] + Fumarate [cytosol]
   Genes: STM3614

89. succinatefumarate antiporter periplasm (SUCFUMtpp)
   Succinate [cytosol] + Fumarate [periplasm] <-> Fumarate [cytosol] + Succinate [periplasm]
   Genes: STM4301 or STM0627 or STM4325 or STM3599

90. succinate transport via proton symport 2 H  periplasm (SUCCt2_2pp)
   2 H [periplasm] + Succinate [periplasm] -> 2 H [cytosol] + Succinate [cytosol]
   Genes: STM3614

91. Citrate transport via succinate antiport periplasm (CITt7pp)
   Succinate [cytosol] + Citrate [periplasm] -> Citrate [cytosol] + Succinate [periplasm]
   Genes: STM0618

92. Succintate transport via proton symport 3 H  periplasm (SUCCt2_3pp)
   3 H [periplasm] + Succinate [periplasm] -> 3 H [cytosol] + Succinate [cytosol]
   Genes: STM4301 or STM4325 or STM3599

93. succinate transport out via proton antiport periplasm (SUCCt3pp)
   H [periplasm] + Succinate [cytosol] -> H [cytosol] + Succinate [periplasm]

94. sn glycerol 3 phosphocholine transport via ABC system periplasm (G3PCabcpp)
   H2O [cytosol] + ATP [cytosol] + sn-Glycero-3-phosphocholine [periplasm] -> ADP [cytosol] + Phosphate [cytosol] + H [cytosol] + sn-Glycero-3-phosphocholine [cytosol]
   Genes: STM3556 and STM3557 and STM3554 and STM3555

95. sn glycerol 3 phosphoethanolamine transport via ABC system periplasm (G3PEabcpp)
   H2O [cytosol] + ATP [cytosol] + sn-Glycero-3-phosphoethanolamine [periplasm] -> ADP [cytosol] + Phosphate [cytosol] + H [cytosol] + sn-Glycero-3-phosphoethanolamine [cytosol]
   Genes: STM3556 and STM3557 and STM3554 and STM3555

96. sn glycerol 3 phosphoglycerol transport via ABC system periplasm (G3PGabcpp)
   H2O [cytosol] + ATP [cytosol] + Glycerophosphoglycerol [periplasm] -> ADP [cytosol] + Phosphate [cytosol] + H [cytosol] + Glycerophosphoglycerol [cytosol]
   Genes: STM3556 and STM3557 and STM3554 and STM3555

97. sn glycerol 3 phosphoethanolamine transport via ABC system periplasm (G3PIabcpp)
   H2O [cytosol] + ATP [cytosol] + sn-Glycero-3-phospho-1-inositol [periplasm] -> ADP [cytosol] + Phosphate [cytosol] + H [cytosol] + sn-Glycero-3-phospho-1-inositol [cytosol]
   Genes: STM3556 and STM3557 and STM3554 and STM3555

98. sn glycerol 3 phosphoserine transport via ABC system periplasm (G3PSabcpp)
   H2O [cytosol] + ATP [cytosol] + Glycerophosphoserine [periplasm] -> ADP [cytosol] + Phosphate [cytosol] + H [cytosol] + Glycerophosphoserine [cytosol]
   Genes: STM3556 and STM3557 and STM3554 and STM3555

99. Glucose 6 phosphate transport via phosphate antiport periplasm (G6Pt6_2pp)
   2 Phosphate [cytosol] + D-Glucose-6-phosphate [periplasm] -> 2 Phosphate [periplasm] + D-Glucose-6-phosphate [cytosol]
   Genes: STM3787

100. D galactonate transport via proton symport periplasm (GALCTNt2pp)
   H [periplasm] + D-Galactonate [periplasm] -> H [cytosol] + D-Galactonate [cytosol]
   Genes: STM3827

101. D galactarte transport via proton symport reversible periplasm (GALCTt2rpp)
   H [periplasm] + D-Galactarate [periplasm] <-> H [cytosol] + D-Galactarate [cytosol]
   Genes: STM2962

102. D galacturonate transport via proton symport reversible periplasm (GALURt2rpp)
   H [periplasm] + D-Galacturonate [periplasm] <-> H [cytosol] + D-Galacturonate [cytosol]
   Genes: STM3134

103. D galactose transport via ABC system periplasm (GALabcpp), EC 3.6.3.17
   H2O [cytosol] + ATP [cytosol] + D-Galactose [periplasm] -> ADP [cytosol] + Phosphate [cytosol] + H [cytosol] + D-Galactose [cytosol]
   Genes: STM2189 and STM2190 and STM2188

104. D galactose transport in via proton symport periplasm (GALt2pp)
   H [periplasm] + D-Galactose [periplasm] -> H [cytosol] + D-Galactose [cytosol]
   Genes: STM3091

105. D Glucosamine 6 phosphate transport via phosphate antiport periplasm (GAM6Pt6_2pp)
   2 Phosphate [cytosol] + D-Glucosamine-6-phosphate [periplasm] -> 2 Phosphate [periplasm] + D-Glucosamine-6-phosphate [cytosol]
   Genes: STM3787

106. D gluconate transport via proton symport reversible periplasm (GLCNt2rpp)
   H [periplasm] + D-Gluconate [periplasm] <-> H [cytosol] + D-Gluconate [cytosol]
   Genes: STM3512 or STM4482 or STM3541

107. D glucarate transport via proton symport reversible periplasm (GLCRt2rpp)
   H [periplasm] + D-Glucarate [periplasm] <-> H [cytosol] + D-Glucarate [cytosol]
   Genes: STM2962

108. D glucuronate transport via proton symport reversible periplasm (GLCURt2rpp)
   H [periplasm] + D-Glucuronate [periplasm] <-> H [cytosol] + D-Glucuronate [cytosol]
   Genes: STM3134 or STM0161

109. D glucose transport via ABC system periplasm (GLCabcpp), EC 3.6.3.17
   H2O [cytosol] + ATP [cytosol] + D-Glucose [periplasm] -> ADP [cytosol] + Phosphate [cytosol] + H [cytosol] + D-Glucose [cytosol]
   Genes: STM2189 and STM2190 and STM2188

110. D glucose transport in via proton symport periplasm (GLCt2pp)
   H [periplasm] + D-Glucose [periplasm] -> H [cytosol] + D-Glucose [cytosol]
   Genes: STM3091

111. L glutamine transport via ABC system periplasm (GLNabcpp), EC 3.6.3.21
   H2O [cytosol] + ATP [cytosol] + L-Glutamine [periplasm] -> ADP [cytosol] + Phosphate [cytosol] + H [cytosol] + L-Glutamine [cytosol]
   Genes: STM0830 and STM0829 and STM0828

112. L glutamate transport via ABC system periplasm (GLUabcpp), EC 3.6.3.21
   H2O [cytosol] + ATP [cytosol] + L-Glutamate [periplasm] -> ADP [cytosol] + Phosphate [cytosol] + H [cytosol] + L-Glutamate [cytosol]
   Genes: STM0665 and STM0664 and STM0663 and STM0662

113. L glutamate transport via proton symport reversible periplasm (GLUt2rpp)
   H [periplasm] + L-Glutamate [periplasm] <-> H [cytosol] + L-Glutamate [cytosol]
   Genes: STM4283

114. Naglutamate symport periplasm (GLUt4pp)
   Sodium [periplasm] + L-Glutamate [periplasm] -> L-Glutamate [cytosol] + Sodium [cytosol]
   Genes: STM3746

115. Glyceraldehyde facilitated diffusion periplasm (GLYALDtpp)
   D-Glyceraldehyde [periplasm] <-> D-Glyceraldehyde [cytosol]
   Genes: STM4087

116. Glycine betaine transport via ABC system periplasm (GLYBabcpp)
   H2O [cytosol] + ATP [cytosol] + Glycine-betaine [periplasm] -> ADP [cytosol] + Phosphate [cytosol] + H [cytosol] + Glycine-betaine [cytosol]
   Genes: STM2162 and STM2163 and STM2164 and STM2165

117. sn Glycerol 3 phosphate transport via ABC system periplasm (GLYC3Pabcpp), EC 3.6.3.20
   H2O [cytosol] + ATP [cytosol] + Glycerol-3-phosphate [periplasm] -> ADP [cytosol] + Phosphate [cytosol] + H [cytosol] + Glycerol-3-phosphate [cytosol]
   Genes: STM3556 and STM3557 and STM3554 and STM3555

118. Glycerol 3 phosphate phosphate antiporter periplasm (GLYC3Pt6pp)
   Phosphate [cytosol] + Glycerol-3-phosphate [periplasm] -> Phosphate [periplasm] + Glycerol-3-phosphate [cytosol]
   Genes: STM2283

119. D glycerate transport via proton symport reversible periplasm (GLYCAt2rpp)
   H [periplasm] + R-Glycerate [periplasm] <-> H [cytosol] + R-Glycerate [cytosol]
   Genes: STM2962

120. glycolate transport via proton symport reversible periplasm (GLYCLTt2rpp)
   H [periplasm] + Glycolate [periplasm] <-> H [cytosol] + Glycolate [cytosol]
   Genes: STM3692

121. glycolate transport via sodium symport periplasm (GLYCLTt4pp)
   Sodium [periplasm] + Glycolate [periplasm] -> Sodium [cytosol] + Glycolate [cytosol]
   Genes: STM4273

122. glycerol transport via channel periplasm (GLYCtpp)
   Glycerol [cytosol] <-> Glycerol [periplasm]
   Genes: STM4087 (can also be spontaneous)

123. glycine transport in via proton symport periplasm (GLYt2pp)
   H [periplasm] + Glycine [periplasm] -> H [cytosol] + Glycine [cytosol]
   Genes: STM4398

124. guanosine transport in via proton symport periplasm (GSNt2pp)
   H [periplasm] + Guanosine [periplasm] -> H [cytosol] + Guanosine [cytosol]
   Genes: STM3113

125. guanine transport in via proton symport periplasm (GUAt2pp)
   H [periplasm] + Guanine [periplasm] -> H [cytosol] + Guanine [cytosol]
   Genes: STM3747

126. Guanine transport via diffusion periplasm (GUAtpp)
   Guanine [periplasm] <-> Guanine [cytosol]

127. H2O transport via diffusion periplasm (H2Otpp)
   H2O [periplasm] <-> H2O [cytosol]
   Genes: none (spontaneous)

128. h2s transport periplasm (H2St1pp)
   Hydrogen-sulfide [cytosol] -> Hydrogen-sulfide [periplasm]
   Genes: none (spontaneous)

129. hydrogen transport diffusion periplasm (H2tpp)
   H2 [periplasm] <-> H2 [cytosol]
   Genes: none (spontaneous)

130. L histidine transport via ABC system periplasm (HISabcpp), EC 3.6.3.21
   H2O [cytosol] + ATP [cytosol] + L-Histidine [periplasm] -> ADP [cytosol] + Phosphate [cytosol] + H [cytosol] + L-Histidine [cytosol]
   Genes: STM2354 and STM2352 and STM2351 and STM2353

131. L histidine reversible transport via proton symport periplasm (HISt2rpp)
   H [periplasm] + L-Histidine [periplasm] <-> H [cytosol] + L-Histidine [cytosol]
   Genes: STM0150

132. L homoserineserine efflux via proton symport (HOMt2pp)
   H [periplasm] + L-Homoserine [cytosol] -> H [cytosol] + L-Homoserine [periplasm]
   Genes: STM0832 or STM3960

133. Hypoxanthine transport periplasm (HYXNtpp)
   Hypoxanthine [periplasm] <-> Hypoxanthine [cytosol]

134. L idonate transport via proton symport reversible periplasm (IDONt2rpp), EC 3.6.3
   H [periplasm] + L-Idonate [periplasm] <-> H [cytosol] + L-Idonate [cytosol]
   Genes: STM4482

135. L isoleucine transport via ABC system periplasm (ILEabcpp)
   H2O [cytosol] + ATP [cytosol] + L-Isoleucine [periplasm] -> ADP [cytosol] + Phosphate [cytosol] + H [cytosol] + L-Isoleucine [cytosol]
   Genes: STM3560 and STM3561 and STM3563 and STM3567 and STM3562

136. L isoleucine reversible transport via proton symport periplasm (ILEt2rpp)
   H [periplasm] + L-Isoleucine [periplasm] <-> H [cytosol] + L-Isoleucine [cytosol]
   Genes: STM0399

137. inosine transport in via proton symport periplasm (INSt2pp)
   H [periplasm] + Inosine [periplasm] -> H [cytosol] + Inosine [cytosol]
   Genes: STM3113

138. inosine transport in via proton symport reversible periplasm (INSt2rpp)
   H [periplasm] + Inosine [periplasm] <-> H [cytosol] + Inosine [cytosol]
   Genes: STM2421

139. KDO 2 lipid IV A transport via ABC system periplasm (K2L4Aabcpp)
   H2O [cytosol] + ATP [cytosol] + KDO-2-lipid-IV-A [cytosol] -> ADP [cytosol] + Phosphate [cytosol] + H [cytosol] + KDO-2-lipid-IV-A [periplasm]
   Genes: STM0984

140. L leucine transport via ABC system periplasm (LEUabcpp)
   H2O [cytosol] + ATP [cytosol] + L-Leucine [periplasm] -> ADP [cytosol] + Phosphate [cytosol] + H [cytosol] + L-Leucine [cytosol]
   Genes: (STM3560 and STM3561 and STM3563 and STM3567 and STM3562) or (STM3560 and STM3561 and STM3563 and STM3564 and STM3562)

141. L leucine reversible transport via proton symport periplasm (LEUt2rpp)
   H [periplasm] + L-Leucine [periplasm] <-> H [cytosol] + L-Leucine [cytosol]
   Genes: STM0399

142. L Lyxose transport via proton symport periplasm (LYXt2pp)
   H [periplasm] + L-Lyxose [periplasm] -> H [cytosol] + L-Lyxose [cytosol]
   Genes: STM4050

143. L lactate reversible transport via proton symport periplasm (L_LACt2rpp)
   H [periplasm] + L-Lactate [periplasm] <-> H [cytosol] + L-Lactate [cytosol]
   Genes: STM3692

144. D Malate transport via proton symport 2 H  periplasm (MALDt2_2pp)
   2 H [periplasm] + D-Malate [periplasm] -> 2 H [cytosol] + D-Malate [cytosol]
   Genes: STM3614

145. maltohexaose transport via ABC system periplasm (MALTHXabcpp)
   H2O [cytosol] + ATP [cytosol] + Maltohexaose [periplasm] -> ADP [cytosol] + Phosphate [cytosol] + H [cytosol] + Maltohexaose [cytosol]
   Genes: STM4229 and STM4228 and STM4227 and STM4230

146. maltopentaose transport via ABC system periplasm (MALTPTabcpp)
   H2O [cytosol] + ATP [cytosol] + Maltopentaose [periplasm] -> ADP [cytosol] + Phosphate [cytosol] + H [cytosol] + Maltopentaose [cytosol]
   Genes: STM4229 and STM4228 and STM4227 and STM4230

147. Maltotriose transport via ABC system periplasm (MALTTRabcpp), EC 3.6.3
   H2O [cytosol] + ATP [cytosol] + Maltotriose [periplasm] -> ADP [cytosol] + Phosphate [cytosol] + H [cytosol] + Maltotriose [cytosol]
   Genes: STM4229 and STM4228 and STM4227 and STM4230

148. maltotetraose transport via ABC system periplasm (MALTTTRabcpp), EC 3.6.3
   H2O [cytosol] + ATP [cytosol] + Maltotetraose [periplasm] -> ADP [cytosol] + Phosphate [cytosol] + H [cytosol] + Maltotetraose [cytosol]
   Genes: STM4229 and STM4228 and STM4227 and STM4230

149. maltose transport via ABC system periplasm (MALTabcpp), EC 3.6.3.19
   H2O [cytosol] + ATP [cytosol] + Maltose [periplasm] -> ADP [cytosol] + Phosphate [cytosol] + H [cytosol] + Maltose [cytosol]
   Genes: STM4229 and STM4228 and STM4227 and STM4230

150. Malate transport via proton symport 2 H  periplasm (MALt2_2pp)
   2 H [periplasm] + L-Malate [periplasm] -> 2 H [cytosol] + L-Malate [cytosol]
   Genes: STM3614

151. Mannose 6 phosphate transport via phosphate antiport periplasm (MAN6Pt6_2pp)
   2 Phosphate [cytosol] + D-Mannose-6-phosphate [periplasm] -> 2 Phosphate [periplasm] + D-Mannose-6-phosphate [cytosol]
   Genes: STM3787

152. D methionine transport via ABC system periplasm (METDabcpp)
   H2O [cytosol] + ATP [cytosol] + D-Methionine [periplasm] -> ADP [cytosol] + Phosphate [cytosol] + H [cytosol] + D-Methionine [cytosol]
   Genes: STM0246 and STM0247 and STM0245

153. L methionine S oxide transport via ABC system periplasm (METSOX1abcpp)
   H2O [cytosol] + ATP [cytosol] + L-Methionine-Sulfoxide [periplasm] -> ADP [cytosol] + Phosphate [cytosol] + H [cytosol] + L-Methionine-Sulfoxide [cytosol]

154. L methionine R oxide transport via ABC system periplasm (METSOX2abcpp)
   H2O [cytosol] + ATP [cytosol] + L-methionine-R-sulfoxide [periplasm] -> ADP [cytosol] + Phosphate [cytosol] + H [cytosol] + L-methionine-R-sulfoxide [cytosol]

155. L methionine transport via ABC system periplasm (METabcpp)
   H2O [cytosol] + ATP [cytosol] + L-Methionine [periplasm] -> ADP [cytosol] + Phosphate [cytosol] + H [cytosol] + L-Methionine [cytosol]
   Genes: STM0246 and STM0247 and STM0245